AGORA2 Streptococcus mutans KK21: Starch and sucrose metabolism
Organism: Streptococcus mutans KK21
20 reactions and 15 genes.

reaction | equation | compartment | EC | gene rule | PMID
Amylomaltase (maltotriose) | Maltose + maltotriose → D-glucose + Maltotetraose | cytosol | 2.4.1.25 | D817_RS02735 | -
beta-glucosidase (methyl-alpha-D-glucoside) | H2O + alpha-Methyl-D-glucoside ⇌ D-glucose + methanol | cytosol | 3.2.1.21 | D817_RS05295 or WP_002352266.1 | -
beta-glucosidase | H2O + beta-Methylglucoside ⇌ D-glucose + methanol | cytosol | 3.2.1.21 | D817_RS05295 or WP_002352266.1 | -
Sucrose:sucrose 1F-beta-D-fructosyltransferase | 2 Sucrose ⇌ 1F-beta-D-Fructosylsucrose + D-glucose | cytosol | - | D817_RS07575 or WP_002262097.1 | -
Amylomaltase (maltotetraose) | Maltose + Maltotetraose → D-glucose + maltopentaose | cytosol | 2.4.1.25 | D817_RS02735 | -
Amylomaltase (maltopentaose) | Maltose + maltopentaose → D-glucose + Maltohexaose | cytosol | 2.4.1.25 | D817_RS02735 | -
Amylomaltase (maltohexaose) | Maltose + Maltohexaose → D-glucose + maltoheptaose | cytosol | 2.4.1.25 | D817_RS02735 | -
Maltodextrin phosphorylase (maltoheptaose) | maltoheptaose + phosphate ⇌ D-Glucose 1-phosphate + Maltohexaose | cytosol | 2.4.1.1 | D817_RS02740 or WP_002262973.1 | -
3 phospho D glyceroyl phosphate alpha D glucose 1 phosphate 6 phosphotransferase | 3-Phospho-D-glyceroyl phosphate + D-Glucose 1-phosphate ⇌ 3-Phospho-D-glycerate + Alpha-D-Glucose 1,6-bisphosphate | cytosol | - | D817_RS04350 | -
Maltodextrin phosphorylase (maltopentaose) | maltopentaose + phosphate ⇌ D-Glucose 1-phosphate + Maltotetraose | cytosol | 2.4.1.1 | WP_002262973.1 or D817_RS02740 | -
Maltodextrin phosphorylase (maltohexaose) | Maltohexaose + phosphate ⇌ D-Glucose 1-phosphate + maltopentaose | cytosol | 2.4.1.1 | WP_002262973.1 or D817_RS02740 | -
Alpha-Amylase, Extracellular (Strch1 -> Strch2) | 8 H2O + starch, structure 1 (1,6-{7[1,4-Glc], 4[1,4-Glc]}) → 8 D-glucose + starch, structure 2 (1,6-{2[1,4-Glc], [1,4-Glc]}) | extracellular space | - | - | -
Oligo-1, 6-Glucosidase (Strch2 ->Strch3), Extracellular | H2O + starch, structure 2 (1,6-{2[1,4-Glc], [1,4-Glc]}) → D-glucose + Maltose | extracellular space | - | - | -
1,4-beta-D-Glucan glucohydrolase | cellobiose + H2O → 2 D-glucose | cytosol | 3.2.1.21 | WP_002352266.1 or D817_RS05295 | -
beta-fructofuranosidase | H2O + Sucrose 6-phosphate → D-Fructose + D-Glucose 6-phosphate | cytosol | 3.2.1.26 | D817_RS09325 | -
glycogen synthase (ADPGlc) | ADP alpha-D-glucoside(2-) → ADP + Glycogen + H+ | cytosol | 2.4.1.21 | D817_RS02860 | -
glycogen phosphorylase | Glycogen + phosphate → D-Glucose 1-phosphate | cytosol | - | (WP_002262973.1 or D817_RS02740) or (D817_RS02865 or WP_002262947.1) | -
Alpha-Glucosidase | H2O + Maltose → 2 D-glucose | cytosol | 3.2.1.20 | WP_002263582.1 or D817_RS09215 | -
maltose-6-phosphate hydrolase | H2O + Maltose 6-phosphate → D-Glucose 6-phosphate + D-glucose | cytosol | 3.2.1.122 | - | -
trehalose-6-phosphate hydrolase | H2O + alpha,alpha-Trehalose 6-phosphate → D-Glucose 6-phosphate + D-glucose | cytosol | 3.2.1.93 | D817_RS00550 | -